One subsystem of Model Exported from COBRA Toolbox (emilpaulitz/PCM), a genome-scale metabolic model of an organism or community that the file does not name: 8 reactions and 6 genes.

1. rxn07456, EC 6.3.5.5
   2 Adenosine 5-triphosphate + Bicarbonate + Ammonia -> 2 Adenosine 5-diphosphate + Orthophosphate + 2 H+, proton + Carbamoyl phosphate  (chloroplast)
   Genes: ATAre_1_1G36360

2. 2-(Nomega-L-arginino)succinate arginine-lyase (fumarate-forming) (reversible), EC 4.3.2.1
   L-Arginine + 2 H+, proton + Fumarate -> N-(L-Arginino)succinate  (chloroplast)
   Genes: ATAre_1_5G19120

3. 2-(Nomega-L-arginino)succinate arginine-lyase (fumarate-forming), EC 4.3.2.1
   N-(L-Arginino)succinate -> L-Arginine + 2 H+, proton + Fumarate  (chloroplast)
   Genes: ATAre_1_5G19120

4. Carbamoyl-phosphate:L-ornithine carbamoyltransferase, EC 2.1.3.3
   L-Ornithine + Carbamoyl phosphate -> Orthophosphate + L-Citrulline  (chloroplast)
   Genes: ATAre_1_1G66460

5. Carbamoyl-phosphate:L-ornithine carbamoyltransferase (reversible), EC 2.1.3.3
   Orthophosphate + L-Citrulline -> L-Ornithine + Carbamoyl phosphate  (chloroplast)
   Genes: ATAre_1_1G66460

6. L-Citrulline:L-aspartate ligase (AMP-forming), EC 6.3.4.5
   Adenosine 5-triphosphate + Aspartate + L-Citrulline -> Adenosine 5-monophosphate + Diphosphate, Pyrophosphate + N-(L-Arginino)succinate  (chloroplast)
   Genes: ATAre_1_4G31470

7. rxn07456, EC 6.3.5.5
   2 Adenosine 5-triphosphate + Bicarbonate + Ammonia -> 2 Adenosine 5-diphosphate + Orthophosphate + 2 H+, proton + Carbamoyl phosphate  (chloroplast)
   Genes: ATAre_1_3G27160

8. rxn07456, EC 6.3.5.5
   2 Adenosine 5-triphosphate + Bicarbonate + Ammonia -> 2 Adenosine 5-diphosphate + Orthophosphate + 2 H+, proton + Carbamoyl phosphate  (chloroplast)
   Genes: ATAre_1_3G36590

Genes: ATAre_1_5G19120, ATAre_1_1G66460, ATAre_1_4G31470, ATAre_1_1G36360, ATAre_1_3G27160, ATAre_1_3G36590

Subsystem: MetaCyc:urea cycle